Pathway: Biosynthesis of secondary metabolites - Rhodococcus sp. WAY2 (part 1 of 2)
KEGG pathway rhwy01110
Organism: Rhodococcus sp. WAY2 (Prokaryotes > Bacteria > Actinomycetota > Rhodococcus)
The steps and any description are KEGG's general ones. This genome's genes are matched to them by orthology.
Only part of this genome's gene assignments is listed here.
Class: Pathway map

## Valine/isoleucine biosynthesis, pyruvate => valine / 2-oxobutanoate => isoleucine (module M00019, complete in this genome)
1. Pyruvate <=> (S)-2-Acetolactate. (S)-2-Acetolactate + CO2 <=> 2 Pyruvate (R00226, EC 2.2.1.6). Catalysed by acetolactate synthase I/II/III large subunit: ilvB (GFS60_05696); acetolactate synthase I/III small subunit: ilvN (GFS60_05697).
2. (S)-2-Acetolactate <=> 3-Hydroxy-3-methyl-2-oxobutanoic acid (R05071, EC 1.1.1.86). Catalysed by ketol-acid reductoisomerase: ilvC (GFS60_05698).
3. 3-Hydroxy-3-methyl-2-oxobutanoic acid <=> (R)-2,3-Dihydroxy-3-methylbutanoate. (R)-2,3-Dihydroxy-3-methylbutanoate + NADP+ <=> 3-Hydroxy-3-methyl-2-oxobutanoic acid + NADPH + H+ (R04440, EC 1.1.1.86). Catalysed by ketol-acid reductoisomerase: ilvC.
  Alternative to steps 2-3: (S)-2-Acetolactate => (R)-2,3-Dihydroxy-3-methylbutanoate. (R)-2,3-Dihydroxy-3-methylbutanoate + NADP+ <=> (S)-2-Acetolactate + NADPH + H+ (R04439, EC 1.1.1.86). Catalysed by ketol-acid reductoisomerase: ilvC.
4. (R)-2,3-Dihydroxy-3-methylbutanoate <=> 3-Methyl-2-oxobutanoic acid. (R)-2,3-Dihydroxy-3-methylbutanoate <=> 3-Methyl-2-oxobutanoic acid + H2O (R04441, EC 4.2.1.9). Catalysed by dihydroxy-acid dehydratase: ilvD (GFS60_04173), ilvD (GFS60_05694).
5. 3-Methyl-2-oxobutanoic acid <=> L-Valine. L-Valine + 2-Oxoglutarate <=> 3-Methyl-2-oxobutanoic acid + L-Glutamate (R01214, EC 2.6.1.42). Catalysed by branched-chain amino acid aminotransferase: ilvE (GFS60_02084), ilvE (GFS60_02167), ilvE (GFS60_02613).
6. New starting compound: 2-Oxobutanoate <=> (S)-2-Aceto-2-hydroxybutanoate. Pyruvate + 2-Oxobutanoate <=> (S)-2-Aceto-2-hydroxybutanoate + CO2 (R08648, EC 2.2.1.6). Catalysed by acetolactate synthase I/II/III large subunit: ilvB; acetolactate synthase I/III small subunit: ilvN.
7. (S)-2-Aceto-2-hydroxybutanoate <=> (R)-3-Hydroxy-3-methyl-2-oxopentanoate (R05069, EC 1.1.1.86). Catalysed by ketol-acid reductoisomerase: ilvC.
8. (R)-3-Hydroxy-3-methyl-2-oxopentanoate <=> (R)-2,3-Dihydroxy-3-methylpentanoate. (R)-2,3-Dihydroxy-3-methylpentanoate + NADP+ <=> (R)-3-Hydroxy-3-methyl-2-oxopentanoate + NADPH + H+ (R05068, EC 1.1.1.86). Catalysed by ketol-acid reductoisomerase: ilvC.
9. (R)-2,3-Dihydroxy-3-methylpentanoate <=> (S)-3-Methyl-2-oxopentanoic acid. (R)-2,3-Dihydroxy-3-methylpentanoate <=> (S)-3-Methyl-2-oxopentanoic acid + H2O (R05070, EC 4.2.1.9). Catalysed by dihydroxy-acid dehydratase: ilvD.
10. (S)-3-Methyl-2-oxopentanoic acid <=> L-Isoleucine. L-Isoleucine + 2-Oxoglutarate <=> (S)-3-Methyl-2-oxopentanoic acid + L-Glutamate (R02199, EC 2.6.1.42). Catalysed by branched-chain amino acid aminotransferase: ilvE.

## Histidine biosynthesis, PRPP => histidine (module M00026, complete in this genome)
1. 5-Phospho-alpha-D-ribose 1-diphosphate <=> 1-(5-Phospho-D-ribosyl)-ATP. 1-(5-Phospho-D-ribosyl)-ATP + Diphosphate <=> ATP + 5-Phospho-alpha-D-ribose 1-diphosphate (R01071, EC 2.4.2.17). Catalysed by ATP phosphoribosyltransferase: hisG (GFS60_02905).
2. 1-(5-Phospho-D-ribosyl)-ATP <=> Phosphoribosyl-AMP. 1-(5-Phospho-D-ribosyl)-ATP + H2O <=> Phosphoribosyl-AMP + Diphosphate (R04035, EC 3.6.1.31). Catalysed by phosphoribosyl-ATP pyrophosphohydrolase: hisE (GFS60_02904).
3. Phosphoribosyl-AMP <=> 5-(5-Phospho-D-ribosylaminoformimino)-1-(5-phosphoribosyl)-imidazole-4-carboxamide. Phosphoribosyl-AMP + H2O <=> 5-(5-Phospho-D-ribosylaminoformimino)-1-(5-phosphoribosyl)-imidazole-4-carboxamide (R04037, EC 3.5.4.19). Catalysed by phosphoribosyl-AMP cyclohydrolase: hisI (GFS60_02748).
4. 5-(5-Phospho-D-ribosylaminoformimino)-1-(5-phosphoribosyl)-imidazole-4-carboxamide <=> N-(5'-Phospho-D-1'-ribulosylformimino)-5-amino-1-(5''-phospho-D-ribosyl)-4-imidazolecarboxamide. Reaction R04640.
5. N-(5'-Phospho-D-1'-ribulosylformimino)-5-amino-1-(5''-phospho-D-ribosyl)-4-imidazolecarboxamide <=> D-erythro-1-(Imidazol-4-yl)glycerol 3-phosphate. N-(5'-Phospho-D-1'-ribulosylformimino)-5-amino-1-(5''-phospho-D-ribosyl)-4-imidazolecarboxamide + L-Glutamine <=> D-erythro-1-(Imidazol-4-yl)glycerol 3-phosphate + 1-(5'-Phosphoribosyl)-5-amino-4-imidazolecarboxamide + L-Glutamate (R04558, EC 4.3.2.10). Catalysed by imidazole glycerol-phosphate synthase subunit HisF: hisF (GFS60_02747); imidazole glycerol-phosphate synthase subunit HisH: hisH (GFS60_02742).
6. D-erythro-1-(Imidazol-4-yl)glycerol 3-phosphate <=> 3-(Imidazol-4-yl)-2-oxopropyl phosphate. Reaction R03457.
7. 3-(Imidazol-4-yl)-2-oxopropyl phosphate <=> L-Histidinol phosphate. Reaction R03243.
8. L-Histidinol phosphate <=> L-Histidinol. L-Histidinol phosphate + H2O <=> L-Histidinol + Orthophosphate (R03013, EC 3.1.3.15). Catalysed by histidinol-phosphatase: hisN (GFS60_05609).
9. L-Histidinol <=> L-Histidinal. L-Histidinol + NAD+ <=> L-Histidinal + NADH + H+ (R03012, EC 1.1.1.23). Catalysed by histidinol dehydrogenase: hisD (GFS60_02737).
10. L-Histidinal <=> L-Histidine. L-Histidinal + H2O + NAD+ <=> L-Histidine + NADH + H+ (R01163, EC 1.1.1.23). Catalysed by histidinol dehydrogenase: hisD.

## Threonine biosynthesis, aspartate => homoserine => threonine (module M00018, complete in this genome)
1. L-Aspartate <=> 4-Phospho-L-aspartate. ATP + L-Aspartate <=> ADP + 4-Phospho-L-aspartate (R00480, EC 2.7.2.4). Catalysed by aspartate kinase: lysC (GFS60_00655).
2. 4-Phospho-L-aspartate <=> L-Aspartate 4-semialdehyde. L-Aspartate 4-semialdehyde + Orthophosphate + NADP+ <=> 4-Phospho-L-aspartate + NADPH + H+ (R02291, EC 1.2.1.11). Catalysed by aspartate-semialdehyde dehydrogenase: asd (GFS60_00656).
3. L-Aspartate 4-semialdehyde <=> L-Homoserine. L-Homoserine + NAD+ <=> L-Aspartate 4-semialdehyde + NADH + H+ (R01773, EC 1.1.1.3). Catalysed by homoserine dehydrogenase: hom (GFS60_02286). Alternatively: L-Homoserine + NADP+ <=> L-Aspartate 4-semialdehyde + NADPH + H+ (R01775, EC 1.1.1.3). Catalysed by homoserine dehydrogenase: hom.
4. L-Homoserine <=> O-Phospho-L-homoserine. ATP + L-Homoserine <=> ADP + O-Phospho-L-homoserine (R01771, EC 2.7.1.39). Catalysed by homoserine kinase: thrB (GFS60_02288).
5. O-Phospho-L-homoserine <=> L-Threonine. O-Phospho-L-homoserine + H2O <=> L-Threonine + Orthophosphate (R01466, EC 4.2.3.1). Catalysed by threonine synthase: thrC (GFS60_02287).

## Shikimate pathway, phosphoenolpyruvate + erythrose-4P => chorismate (module M00022, complete in this genome)
1. Phosphoenolpyruvate + D-Erythrose 4-phosphate <=> 2-Dehydro-3-deoxy-D-arabino-heptonate 7-phosphate. Phosphoenolpyruvate + D-Erythrose 4-phosphate + H2O <=> 2-Dehydro-3-deoxy-D-arabino-heptonate 7-phosphate + Orthophosphate (R01826, EC 2.5.1.54). Catalysed by 3-deoxy-7-phosphoheptulonate synthase: GFS60_01377.
2. 2-Dehydro-3-deoxy-D-arabino-heptonate 7-phosphate <=> 3-Dehydroquinate. 2-Dehydro-3-deoxy-D-arabino-heptonate 7-phosphate <=> 3-Dehydroquinate + Orthophosphate (R03083, EC 4.2.3.4). Catalysed by 3-dehydroquinate synthase: aroB (GFS60_03353).
3. 3-Dehydroquinate <=> 3-Dehydroshikimate. 3-Dehydroquinate <=> 3-Dehydroshikimate + H2O (R03084, EC 4.2.1.10). Catalysed by 3-dehydroquinate dehydratase II: aroQ (GFS60_02398).
4. 3-Dehydroshikimate <=> Shikimate. Reaction R02413.
5. Shikimate <=> Shikimate 3-phosphate. ATP + Shikimate <=> ADP + Shikimate 3-phosphate (R02412, EC 2.7.1.71). Catalysed by shikimate kinase: aroK (GFS60_03354).
6. Shikimate 3-phosphate <=> 5-O-(1-Carboxyvinyl)-3-phosphoshikimate. Reaction R03460.
7. 5-O-(1-Carboxyvinyl)-3-phosphoshikimate <=> Chorismate. 5-O-(1-Carboxyvinyl)-3-phosphoshikimate <=> Chorismate + Orthophosphate (R01714, EC 4.2.3.5). Catalysed by chorismate synthase: aroC (GFS60_03355).

## Ornithine-ammonia cycle (module M00978, complete in this genome)
1. Ammonia <=> L-Glutamine. Reaction R00253.
2. L-Glutamine <=> Carbamoyl phosphate. 2 ATP + L-Glutamine + HCO3- + H2O <=> 2 ADP + Orthophosphate + L-Glutamate + Carbamoyl phosphate (R00575, EC 6.3.5.5). Catalysed by carbamoyl-phosphate synthase large subunit: carB (GFS60_03342); carbamoyl-phosphate synthase small subunit: carA (GFS60_03343).
3. Carbamoyl phosphate <=> L-Citrulline. Carbamoyl phosphate + L-Ornithine <=> Orthophosphate + L-Citrulline (R01398, EC 2.1.3.3). Catalysed by ornithine carbamoyltransferase: argF (GFS60_02816).
4. L-Citrulline <=> N-(L-Arginino)succinate. ATP + L-Citrulline + L-Aspartate <=> AMP + Diphosphate + N-(L-Arginino)succinate (R01954, EC 6.3.4.5). Catalysed by argininosuccinate synthase: argG (GFS60_02818).
5. N-(L-Arginino)succinate <=> L-Arginine. N-(L-Arginino)succinate <=> Fumarate + L-Arginine (R01086, EC 4.3.2.1). Catalysed by argininosuccinate lyase: argH (GFS60_02819).
6. L-Arginine <=> CO2 + Ammonia. Reaction R13308.

## Leucine biosynthesis, 2-oxoisovalerate => 2-oxoisocaproate (module M00432, complete in this genome)
1. 3-Methyl-2-oxobutanoic acid + Acetyl-CoA <=> alpha-Isopropylmalate. alpha-Isopropylmalate + CoA <=> Acetyl-CoA + 3-Methyl-2-oxobutanoic acid + H2O (R01213, EC 2.3.3.13). Catalysed by 2-isopropylmalate synthase: leuA (GFS60_00620).
2. alpha-Isopropylmalate <=> (2R,3S)-3-Isopropylmalate. alpha-Isopropylmalate <=> 2-Isopropylmaleate + H2O (R03968, EC 4.2.1.33). Catalysed by 3-isopropylmalate/(R)-2-methylmalate dehydratase large subunit: leuC (GFS60_00185), leuC (GFS60_04126), leuC (GFS60_05710); 3-isopropylmalate/(R)-2-methylmalate dehydratase small subunit: leuD (GFS60_00186), leuD (GFS60_04125), leuD (GFS60_05711). Then: (2R,3S)-3-Isopropylmalate <=> 2-Isopropylmaleate + H2O (R04001, EC 4.2.1.33). Catalysed by 3-isopropylmalate/(R)-2-methylmalate dehydratase large subunit: leuC; 3-isopropylmalate/(R)-2-methylmalate dehydratase small subunit: leuD.
3. (2R,3S)-3-Isopropylmalate => 4-Methyl-2-oxopentanoate. Reaction R04426 then R01652.

## dTDP-L-Rha biosynthesis, Glc-1P => dTDP-L-Rha (module M00793, complete in this genome)
1. D-Glucose 1-phosphate <=> dTDP-glucose. Reaction R02328.
2. dTDP-glucose <=> dTDP-4-oxo-6-deoxy-D-glucose. dTDP-glucose <=> dTDP-4-oxo-6-deoxy-D-glucose + H2O (R06513, EC 4.2.1.46). Catalysed by dTDP-glucose 4,6-dehydratase: rmlB (GFS60_00494), rfbB (GFS60_03105), rmlB (GFS60_04671).
3. dTDP-4-oxo-6-deoxy-D-glucose <=> dTDP-4-dehydro-beta-L-rhamnose. Reaction R06514.
4. dTDP-4-dehydro-beta-L-rhamnose <=> dTDP-L-rhamnose. dTDP-L-rhamnose + NADP+ <=> dTDP-4-dehydro-beta-L-rhamnose + NADPH + H+ (R02777, EC 1.1.1.133). Catalysed by dTDP-4-dehydrorhamnose reductase: rfbD (GFS60_05515).

## Heme biosynthesis, plants and bacteria, glutamate => heme (module M00121, partly present)
1. L-Glutamate <=> L-Glutamyl-tRNA(Glu). tRNA(Glu) + L-Glutamate + ATP <=> L-Glutamyl-tRNA(Glu) + Diphosphate + AMP (R05578, EC 6.1.1.17). Catalysed by glutamyl-tRNA synthetase: gluQ (GFS60_00569), gltX (GFS60_05703).
2. L-Glutamyl-tRNA(Glu) <=> (S)-4-Amino-5-oxopentanoate. L-Glutamyl-tRNA(Glu) + NADPH + H+ <=> (S)-4-Amino-5-oxopentanoate + tRNA(Glu) + NADP+ (R04109, EC 1.2.1.70). Catalysed by glutamyl-tRNA reductase: hemA (GFS60_01693).
3. (S)-4-Amino-5-oxopentanoate <=> 5-Aminolevulinate. Reaction R02272.
4. 5-Aminolevulinate <=> Porphobilinogen. 2 5-Aminolevulinate <=> Porphobilinogen + 2 H2O (R00036, EC 4.2.1.24). Catalysed by porphobilinogen synthase: hemD (GFS60_01696).
5. Porphobilinogen <=> Hydroxymethylbilane. 4 Porphobilinogen + H2O <=> Hydroxymethylbilane + 4 Ammonia (R00084, EC 2.5.1.61). Catalysed by hydroxymethylbilane synthase: hemC (GFS60_01694).
6. Hydroxymethylbilane <=> Uroporphyrinogen III. Hydroxymethylbilane <=> Uroporphyrinogen III + H2O (R03165, EC 4.2.1.75). Catalysed by uroporphyrinogen III methyltransferase / synthase: hemD (GFS60_01695).
7. Uroporphyrinogen III <=> Coproporphyrinogen III. Reaction R03197.
8. Coproporphyrinogen III <=> Protoporphyrinogen IX. Reaction R03220 or R06895.
9. Protoporphyrinogen IX <=> Protoporphyrin. Protoporphyrinogen IX + 3 Oxygen <=> Protoporphyrin + 3 Hydrogen peroxide (R03222, EC 1.3.3.4). Catalysed by protoporphyrinogen/coproporphyrinogen III oxidase: hemY (GFS60_05955).
10. Protoporphyrin <=> Heme. Protoporphyrin + Fe2+ <=> Heme + 2 H+ (R00310, EC 4.98.1.1). Catalysed by protoporphyrin/coproporphyrin ferrochelatase: hemH (GFS60_03277).

## Siroheme biosynthesis, glutamyl-tRNA => siroheme (module M00846, partly present)
1. L-Glutamyl-tRNA(Glu) <=> (S)-4-Amino-5-oxopentanoate. Reaction R04109 (hemA), as in step 2 of module M00121.
2. (S)-4-Amino-5-oxopentanoate <=> 5-Aminolevulinate. Reaction R02272.
3. 5-Aminolevulinate <=> Porphobilinogen. Reaction R00036 (hemD), as in step 4 of module M00121.
4. Porphobilinogen <=> Hydroxymethylbilane. Reaction R00084 (hemC), as in step 5 of module M00121.
5. Hydroxymethylbilane <=> Uroporphyrinogen III. Reaction R03165 (hemD), as in step 6 of module M00121.
6. Uroporphyrinogen III <=> Precorrin 2. 2 S-Adenosyl-L-methionine + Uroporphyrinogen III <=> 2 S-Adenosyl-L-homocysteine + Precorrin 2 (R03194, EC 2.1.1.107). Catalysed by uroporphyrin-III C-methyltransferase / precorrin-2 dehydrogenase / sirohydrochlorin ferrochelatase: cysG (GFS60_05797); uroporphyrinogen III methyltransferase / synthase: hemD.
7. Precorrin 2 <=> Sirohydrochlorin. Precorrin 2 + NAD+ <=> Sirohydrochlorin + NADH + H+ (R03947, EC 1.3.1.76). Catalysed by uroporphyrin-III C-methyltransferase / precorrin-2 dehydrogenase / sirohydrochlorin ferrochelatase: cysG.
8. Sirohydrochlorin <=> Siroheme. Siroheme + 2 H+ <=> Fe2+ + Sirohydrochlorin (R02864, EC 4.99.1.4). Catalysed by uroporphyrin-III C-methyltransferase / precorrin-2 dehydrogenase / sirohydrochlorin ferrochelatase: cysG.

## Lysine biosynthesis, DAP aminotransferase pathway, aspartate => lysine (module M00527, partly present)
1. L-Aspartate <=> 4-Phospho-L-aspartate. Reaction R00480 (lysC), as in step 1 of module M00018.
2. 4-Phospho-L-aspartate <=> L-Aspartate 4-semialdehyde. Reaction R02291 (asd), as in step 2 of module M00018.
3. L-Aspartate 4-semialdehyde <=> (2S,4S)-4-Hydroxy-2,3,4,5-tetrahydrodipicolinate. Reaction R10147.
4. (2S,4S)-4-Hydroxy-2,3,4,5-tetrahydrodipicolinate <=> 2,3,4,5-Tetrahydrodipicolinate. 2,3,4,5-Tetrahydrodipicolinate + NAD+ + H2O <=> (2S,4S)-4-Hydroxy-2,3,4,5-tetrahydrodipicolinate + NADH + H+ (R04198, EC 1.17.1.8). Catalysed by 4-hydroxy-tetrahydrodipicolinate reductase: dapB (GFS60_05833). Alternatively: 2,3,4,5-Tetrahydrodipicolinate + NADP+ + H2O <=> (2S,4S)-4-Hydroxy-2,3,4,5-tetrahydrodipicolinate + NADPH + H+ (R04199, EC 1.17.1.8). Catalysed by 4-hydroxy-tetrahydrodipicolinate reductase: dapB.
5. 2,3,4,5-Tetrahydrodipicolinate <=> LL-2,6-Diaminoheptanedioate. Reaction R07613.
6. LL-2,6-Diaminoheptanedioate <=> meso-2,6-Diaminoheptanedioate (R02735, EC 5.1.1.7). Catalysed by diaminopimelate epimerase: dapF (GFS60_05871).
7. meso-2,6-Diaminoheptanedioate <=> L-Lysine. meso-2,6-Diaminoheptanedioate <=> L-Lysine + CO2 (R00451, EC 4.1.1.20). Catalysed by diaminopimelate decarboxylase: lysA (GFS60_02285), GFS60_06603.

## Riboflavin biosynthesis, plants and bacteria, GTP => riboflavin/FMN/FAD (module M00125, partly present)
1. GTP <=> 2,5-Diamino-6-(5-phospho-D-ribosylamino)pyrimidin-4(3H)-one. GTP + 4 H2O <=> Formate + 2,5-Diamino-6-(5-phospho-D-ribosylamino)pyrimidin-4(3H)-one + 2 Orthophosphate (R00425, EC 3.5.4.25). Catalysed by 3,4-dihydroxy 2-butanone 4-phosphate synthase / GTP cyclohydrolase II: ribB (GFS60_01896), ribB (GFS60_01969), ribB (GFS60_03016), ribB (GFS60_03323), ribB (GFS60_04368).
2. 2,5-Diamino-6-(5-phospho-D-ribosylamino)pyrimidin-4(3H)-one <=> 5-Amino-6-(5'-phosphoribosylamino)uracil. 2,5-Diamino-6-(5-phospho-D-ribosylamino)pyrimidin-4(3H)-one + H2O <=> 5-Amino-6-(5'-phosphoribosylamino)uracil + Ammonia (R03459, EC 3.5.4.26). Catalysed by diaminohydroxyphosphoribosylaminopyrimidine deaminase / 5-amino-6-(5-phosphoribosylamino)uracil reductase: ribD (GFS60_03325).
3. 5-Amino-6-(5'-phosphoribosylamino)uracil <=> 5-Amino-6-(5'-phospho-D-ribitylamino)uracil. 5-Amino-6-(5'-phospho-D-ribitylamino)uracil + NADP+ <=> 5-Amino-6-(5'-phosphoribosylamino)uracil + NADPH + H+ (R03458, EC 1.1.1.193). Catalysed by diaminohydroxyphosphoribosylaminopyrimidine deaminase / 5-amino-6-(5-phosphoribosylamino)uracil reductase: ribD.
4. 5-Amino-6-(5'-phospho-D-ribitylamino)uracil <=> 5-Amino-6-(1-D-ribitylamino)uracil. Reaction R07280.
5. New starting compound: D-Ribulose 5-phosphate <=> L-3,4-Dihydroxybutan-2-one 4-phosphate. D-Ribulose 5-phosphate <=> L-3,4-Dihydroxybutan-2-one 4-phosphate + Formate (R07281, EC 4.1.99.12). Catalysed by 3,4-dihydroxy 2-butanone 4-phosphate synthase / GTP cyclohydrolase II: ribB.
6. 5-Amino-6-(1-D-ribitylamino)uracil + L-3,4-Dihydroxybutan-2-one 4-phosphate <=> 6,7-Dimethyl-8-(D-ribityl)lumazine. 5-Amino-6-(1-D-ribitylamino)uracil + L-3,4-Dihydroxybutan-2-one 4-phosphate <=> 6,7-Dimethyl-8-(D-ribityl)lumazine + 2 H2O + Orthophosphate (R04457, EC 2.5.1.78). Catalysed by 6,7-dimethyl-8-ribityllumazine synthase: ribH (GFS60_02183), ribH (GFS60_03322).
7. 6,7-Dimethyl-8-(D-ribityl)lumazine <=> Riboflavin. 2 6,7-Dimethyl-8-(D-ribityl)lumazine <=> Riboflavin + 5-Amino-6-(1-D-ribitylamino)uracil (R00066, EC 2.5.1.9). Catalysed by riboflavin synthase: ribE (GFS60_03324).
8. Riboflavin <=> FMN. Reaction R00549.
9. FMN <=> FAD. Reaction R00161.

## Menaquinone biosynthesis, chorismate (+ polyprenyl-PP) => menaquinol (module M00116, partly present)
1. Chorismate <=> Isochorismate. Reaction R01717.
2. Isochorismate <=> 2-Succinyl-5-enolpyruvyl-6-hydroxy-3-cyclohexene-1-carboxylate. Isochorismate + 2-Oxoglutarate <=> 2-Succinyl-5-enolpyruvyl-6-hydroxy-3-cyclohexene-1-carboxylate + CO2 (R08165, EC 2.2.1.9). Catalysed by 2-succinyl-5-enolpyruvyl-6-hydroxy-3-cyclohexene-1-carboxylate synthase: menD (GFS60_01740).
3. 2-Succinyl-5-enolpyruvyl-6-hydroxy-3-cyclohexene-1-carboxylate <=> (1R,6R)-6-Hydroxy-2-succinylcyclohexa-2,4-diene-1-carboxylate. Reaction R08166.
4. (1R,6R)-6-Hydroxy-2-succinylcyclohexa-2,4-diene-1-carboxylate <=> 2-Succinylbenzoate. 2-Succinylbenzoate + H2O <=> (1R,6R)-6-Hydroxy-2-succinylcyclohexa-2,4-diene-1-carboxylate (R04031, EC 4.2.1.113). Catalysed by o-succinylbenzoate synthase: menC (GFS60_01736).
5. 2-Succinylbenzoate <=> 2-Succinylbenzoyl-CoA. ATP + 2-Succinylbenzoate + CoA <=> AMP + Diphosphate + 2-Succinylbenzoyl-CoA (R04030, EC 6.2.1.26). Catalysed by o-succinylbenzoate---CoA ligase: menE (GFS60_01727).
6. 2-Succinylbenzoyl-CoA <=> 1,4-Dihydroxy-2-naphthoyl-CoA. 2-Succinylbenzoyl-CoA <=> 1,4-Dihydroxy-2-naphthoyl-CoA + H2O (R07263, EC 4.1.3.36). Catalysed by naphthoate synthase: menB (GFS60_01734).
7. 1,4-Dihydroxy-2-naphthoyl-CoA <=> 1,4-Dihydroxy-2-naphthoate. 1,4-Dihydroxy-2-naphthoyl-CoA + H2O <=> 1,4-Dihydroxy-2-naphthoate + CoA (R07262, EC 3.1.2.28). Catalysed by 1,4-dihydroxy-2-naphthoyl-CoA hydrolase: GFS60_03191.
8. 1,4-Dihydroxy-2-naphthoate + all-trans-Polyprenyl diphosphate <=> Demethylmenaquinol. all-trans-Polyprenyl diphosphate + 1,4-Dihydroxy-2-naphthoate <=> Demethylmenaquinol + Diphosphate + CO2 (R10757, EC 2.5.1.74). Catalysed by 1,4-dihydroxy-2-naphthoate polyprenyltransferase: menA (GFS60_01720).
9. Demethylmenaquinol <=> Menaquinol. Reaction R09736.

## Pantothenate biosynthesis, valine/L-aspartate => pantothenate (module M00119, partly present)
1. L-Valine <=> 3-Methyl-2-oxobutanoic acid. Reaction R01214 (ilvE), as in step 5 of module M00019.
2. 3-Methyl-2-oxobutanoic acid <=> 2-Dehydropantoate. 5,10-Methylenetetrahydrofolate + 3-Methyl-2-oxobutanoic acid + H2O <=> Tetrahydrofolate + 2-Dehydropantoate (R01226, EC 2.1.2.11). Catalysed by 3-methyl-2-oxobutanoate hydroxymethyltransferase: panB (GFS60_02591).
3. 2-Dehydropantoate <=> (R)-Pantoate. Reaction R02472.
4. New starting compound: L-Aspartate <=> beta-Alanine. L-Aspartate <=> beta-Alanine + CO2 (R00489, EC 4.1.1.11). Catalysed by aspartate 1-decarboxylase: panD (GFS60_00762).
5. (R)-Pantoate + beta-Alanine <=> Pantothenate. ATP + (R)-Pantoate + beta-Alanine <=> AMP + Diphosphate + Pantothenate (R02473, EC 6.3.2.1). Catalysed by pantoate--beta-alanine ligase: panC (GFS60_00761).

## Trehalose biosynthesis, D-glucose-1P => trehalose (module M00565, partly present)
1. D-Glucose 1-phosphate <=> ADP-glucose. ATP + D-Glucose 1-phosphate <=> Diphosphate + ADP-glucose (R00948, EC 2.7.7.27). Catalysed by glucose-1-phosphate adenylyltransferase: glgC (GFS60_05188).
2. ADP-glucose <=> Amylose. Reaction R02421.
3. Amylose <=> Starch (R02110, EC 2.4.1.18). Catalysed by 1,4-alpha-glucan branching enzyme: glgB (GFS60_02324).
4. Starch <=> Maltodextrin. Reaction R11261.
5. Maltodextrin <=> 1-alpha-D-[(1->4)-alpha-D-Glucosyl](n-1)-alpha-D-glucopyranoside (R01824, EC 5.4.99.15). Catalysed by (1->4)-alpha-D-glucan 1-alpha-D-glucosylmutase: treY (GFS60_02711).
6. 1-alpha-D-[(1->4)-alpha-D-Glucosyl](n-1)-alpha-D-glucopyranoside <=> alpha,alpha-Trehalose. 1-alpha-D-[(1->4)-alpha-D-Glucosyl](n-1)-alpha-D-glucopyranoside + H2O <=> alpha,alpha-Trehalose + Maltodextrin (R11256, EC 3.2.1.141). Catalysed by maltooligosyltrehalose trehalohydrolase: treZ (GFS60_02702).

## Zeaxanthin biosynthesis, lycopene => beta-carotene => zeaxanthin (module M01045, partly present)
1. Lycopene <=> gamma-Carotene (R05341, EC 5.5.1.19). Catalysed by lycopene beta-cyclase: crtL (GFS60_03290).
2. gamma-Carotene <=> beta-Carotene (R03824, EC 5.5.1.19). Catalysed by lycopene beta-cyclase: crtL.
3. beta-Carotene <=> beta-Cryptoxanthin. Reaction R07558.
4. beta-Cryptoxanthin <=> Zeaxanthin. Reaction R07559.

## Further reactions
  OPC8-CoA <=> trans-2-Enoyl-OPC8-CoA. OPC8-CoA + FAD <=> trans-2-Enoyl-OPC8-CoA + FADH2 (R07888, EC 1.3.3.6). Catalysed by acyl-CoA oxidase: acx (GFS60_01700).
  3-Oxo-OPC8-CoA <=> OPC6-CoA. OPC6-CoA + Acetyl-CoA <=> CoA + 3-Oxo-OPC8-CoA (R07891, EC 2.3.1.16). Catalysed by acetyl-CoA acyltransferase: fadA (GFS60_01008), fadA (GFS60_05950), GFS60_06096, GFS60_07068.
  OPC6-CoA <=> trans-2-Enoyl-OPC6-CoA. OPC6-CoA + FAD <=> trans-2-Enoyl-OPC6-CoA + FADH2 (R07892, EC 1.3.3.6). Catalysed by acyl-CoA oxidase: acx.
  3-Oxo-OPC6-CoA <=> OPC4-CoA. OPC4-CoA + Acetyl-CoA <=> CoA + 3-Oxo-OPC6-CoA (R07895, EC 2.3.1.16). Catalysed by acetyl-CoA acyltransferase: fadA, GFS60_06096, GFS60_07068.
  OPC4-CoA <=> trans-2-Enoyl-OPC4-CoA. OPC4-CoA + FAD <=> trans-2-Enoyl-OPC4-CoA + FADH2 (R07896, EC 1.3.3.6). Catalysed by acyl-CoA oxidase: acx.
  3-Oxo-OPC4-CoA <=> (+)-7-Isojasmonic acid CoA. (+)-7-Isojasmonic acid CoA + Acetyl-CoA <=> CoA + 3-Oxo-OPC4-CoA (R07899, EC 2.3.1.16). Catalysed by acetyl-CoA acyltransferase: fadA, GFS60_06096, GFS60_07068.
  15-cis-Phytoene <=> all-trans-Phytofluene. 15-cis-Phytoene + Acceptor <=> all-trans-Phytofluene + Reduced acceptor (R09692, EC 1.3.99.28, 1.3.99.29, 1.3.99.31). Catalysed by phytoene desaturase: crtI (GFS60_02658).
  all-trans-Phytofluene <=> all-trans-zeta-Carotene. all-trans-Phytofluene + Acceptor <=> all-trans-zeta-Carotene + Reduced acceptor (R04787, EC 1.3.99.28, 1.3.99.29, 1.3.99.31). Catalysed by phytoene desaturase: crtI.
  all-trans-zeta-Carotene <=> all-trans-Neurosporene. all-trans-zeta-Carotene + Reduced acceptor + Oxygen <=> all-trans-Neurosporene + 2 H2O + Acceptor (R04798, EC 1.3.99.26, 1.3.99.28, 1.3.99.31). Catalysed by phytoene desaturase: crtI.
  all-trans-Neurosporene <=> Lycopene. all-trans-Neurosporene + Reduced acceptor + Oxygen <=> Lycopene + Acceptor + 2 H2O (R04800, EC 1.3.99.26, 1.3.99.31). Catalysed by phytoene desaturase: crtI.
  Acetyl-CoA <=> Acetoacetyl-CoA. 2 Acetyl-CoA <=> CoA + Acetoacetyl-CoA (R00238, EC 2.3.1.16, 2.3.1.9). Catalysed by acetyl-CoA C-acetyltransferase: GFS60_01071, fadA (GFS60_01343), fadA (GFS60_02000); acetyl-CoA acyltransferase: fadA, GFS60_06096, GFS60_07068.
  Glycolate + Oxygen <=> Glyoxylate + Hydrogen peroxide (R00475, EC 1.1.3.15). Catalysed by glycolate dehydrogenase FAD-linked subunit: glcD (GFS60_00933), glcD (GFS60_02210).
  Hydrogen peroxide <=> Oxygen. 2 Hydrogen peroxide <=> Oxygen + 2 H2O (R00009, EC 1.11.1.6). Catalysed by catalase: katE (GFS60_00348), katA (GFS60_00666).
  Glycine <=> L-Serine. 5,10-Methylenetetrahydrofolate + Glycine + H2O <=> Tetrahydrofolate + L-Serine (R00945, EC 2.1.2.1). Catalysed by glycine hydroxymethyltransferase: glyA (GFS60_04826), glyA (GFS60_05045).
  Glycine <=> Ammonia. Glycine + Tetrahydrofolate + NAD+ <=> 5,10-Methylenetetrahydrofolate + Ammonia + CO2 + NADH + H+ (R01221, EC 1.4.1.27). Catalysed by dihydrolipoyl dehydrogenase: lpd (GFS60_01613), lpd (GFS60_01976), lpd (GFS60_03504), lpd (GFS60_03583); glycine cleavage system H protein: GFS60_04818.
  D-Mannose 6-phosphate <=> D-Mannose 1-phosphate (R01818, EC 5.4.2.8). Catalysed by phosphomannomutase: manB (GFS60_05524).
  1-Deoxy-D-xylulose 5-phosphate <=> 2-C-Methyl-D-erythritol 4-phosphate. 2-C-Methyl-D-erythritol 4-phosphate + NADP+ <=> 1-Deoxy-D-xylulose 5-phosphate + NADPH + H+ (R05688, EC 1.1.1.267). Catalysed by 1-deoxy-D-xylulose-5-phosphate reductoisomerase: dxr (GFS60_05776).
  4-(Cytidine 5'-diphospho)-2-C-methyl-D-erythritol <=> 2-Phospho-4-(cytidine 5'-diphospho)-2-C-methyl-D-erythritol. 4-(Cytidine 5'-diphospho)-2-C-methyl-D-erythritol + ATP <=> 2-Phospho-4-(cytidine 5'-diphospho)-2-C-methyl-D-erythritol + ADP (R05634, EC 2.7.1.148). Catalysed by 4-diphosphocytidyl-2-C-methyl-D-erythritol kinase: ispE (GFS60_04933).
  Anthraniloyl-CoA <=> 2-Methylquinolin-4-ol. Anthraniloyl-CoA + 2 Malonyl-CoA <=> 2-Methylquinolin-4-ol + 3 CO2 + 3 CoA (R12049, EC 2.3.1.-). Catalysed by acyl carrier protein: GFS60_07755.
  Indoleglycerol phosphate <=> Indole. Indoleglycerol phosphate <=> Indole + D-Glyceraldehyde 3-phosphate (R02340, EC 4.2.1.20). Catalysed by tryptophan synthase alpha chain: trpA (GFS60_02757).
  L-Methionine <=> S-Adenosyl-L-methionine. Orthophosphate + Diphosphate + S-Adenosyl-L-methionine <=> ATP + L-Methionine + H2O (R00177, EC 2.5.1.6). Catalysed by S-adenosylmethionine synthetase: metK (GFS60_03336).
  Isocitrate <=> Glyoxylate. Isocitrate <=> Succinate + Glyoxylate (R00479, EC 4.1.3.1). Catalysed by isocitrate/methylisocitrate lyase: aceA (GFS60_01628).
  (S)-Malate <=> Oxaloacetate. (S)-Malate + NAD+ <=> Oxaloacetate + NADH + H+ (R00342, EC 1.1.1.37). Catalysed by malate dehydrogenase: mdh (GFS60_04565).
  Chorismate <=> Anthranilate. Chorismate + Ammonia <=> Anthranilate + Pyruvate + H2O (R00985, EC 4.1.3.27). Catalysed by anthranilate synthase component I: trpE (GFS60_02753).
  Chorismate <=> Anthranilate. Chorismate + L-Glutamine <=> Anthranilate + Pyruvate + L-Glutamate (R00986, EC 4.1.3.27). Catalysed by anthranilate synthase component I: trpE.
  Indoleglycerol phosphate <=> L-Tryptophan. L-Serine + Indoleglycerol phosphate <=> L-Tryptophan + D-Glyceraldehyde 3-phosphate + H2O (R02722, EC 4.2.1.20). Catalysed by tryptophan synthase alpha chain: trpA.
  delta-Carotene <=> alpha-Carotene (R06962, EC 5.5.1.19). Catalysed by lycopene beta-cyclase: crtL.
  Prephenate <=> Phenylpyruvate. Prephenate <=> Phenylpyruvate + H2O + CO2 (R01373, EC 4.2.1.51). Catalysed by prephenate dehydratase: pheA (GFS60_00420).
  L-Arogenate <=> L-Phenylalanine. L-Arogenate <=> L-Phenylalanine + H2O + CO2 (R00691, EC 4.2.1.51). Catalysed by prephenate dehydratase: pheA.
  O-Acetyl-L-serine + Hydrogen sulfide <=> L-Cysteine. O-Acetyl-L-serine + Hydrogen sulfide <=> L-Cysteine + Acetate (R00897, EC 2.5.1.47). Catalysed by cysteine synthase: cysK (GFS60_01715).
  L-Glutamate + L-Cysteine => gamma-L-Glutamyl-L-cysteine. ATP + L-Glutamate + L-Cysteine <=> ADP + Orthophosphate + gamma-L-Glutamyl-L-cysteine (R00894, EC 6.3.2.2). Catalysed by glutamate---cysteine ligase: egtA (GFS60_04948).
  trans,trans-Farnesyl diphosphate <=> di-trans,poly-cis-Undecaprenyl diphosphate. trans,trans-Farnesyl diphosphate + 8 Isopentenyl diphosphate <=> di-trans,poly-cis-Undecaprenyl diphosphate + 8 Diphosphate (R06447, EC 2.5.1.31). Catalysed by undecaprenyl diphosphate synthase: uppS (GFS60_02503).
  Links Long-chain acyl-[acyl-carrier protein] + Malonyl-[acyl-carrier protein] and Acyl-carrier protein + Long-chain 3-oxoacyl-[acyl-carrier protein]. Long-chain acyl-[acyl-carrier protein] + Malonyl-[acyl-carrier protein] <=> Long-chain 3-oxoacyl-[acyl-carrier protein] + CO2 + Acyl-carrier protein (R13258, EC 2.3.1.293). Catalysed by meromycolic acid 3-oxoacyl-[acyl-carrier protein] synthase I: kasA (GFS60_02563), kasA (GFS60_07726).
  Links Very-long-chain acyl-[acyl-carrier protein] + Malonyl-[acyl-carrier protein] and Acyl-carrier protein + Very-long-chain 3-oxoacyl-[acyl-carrier protein]. Very-long-chain acyl-[acyl-carrier protein] + Malonyl-[acyl-carrier protein] <=> Very-long-chain 3-oxoacyl-[acyl-carrier protein] + CO2 + Acyl-carrier protein (R13262, EC 2.3.1.293). Catalysed by meromycolic acid 3-oxoacyl-[acyl-carrier protein] synthase I: kasA.
  Ultra-long-chain mono-unsaturated acyl-[acyl-carrier protein] + Malonyl-[acyl-carrier protein] <=> Ultra-long-chain mono-unsaturated 3-oxo-fatty acyl-[acyl-carrier protein]. Ultra-long-chain mono-unsaturated acyl-[acyl-carrier protein] + Malonyl-[acyl-carrier protein] <=> Ultra-long-chain mono-unsaturated 3-oxo-fatty acyl-[acyl-carrier protein] + CO2 + Acyl-carrier protein (R13266, EC 2.3.1.293). Catalysed by meromycolic acid 3-oxoacyl-[acyl-carrier protein] synthase I: kasA.
  Ultra-long-chain mono-unsaturated 3-oxo-fatty acyl-[acyl-carrier protein] <=> Ultra-long-chain mono-unsaturated (3R)-3-hydroxyacyl-[acyl-carrier protein]. Ultra-long-chain mono-unsaturated (3R)-3-hydroxyacyl-[acyl-carrier protein] + NADP+ <=> Ultra-long-chain mono-unsaturated 3-oxo-fatty acyl-[acyl-carrier protein] + NADPH + H+ (R13267, EC 1.1.1.-). Catalysed by meromycolic acid 3-oxoacyl-[acyl-carrier protein] reductase: fabG (GFS60_03279).
  Ultra-long-chain mono-unsaturated (3R)-3-hydroxyacyl-[acyl-carrier protein] <=> Ultra-long-chain mono-unsaturated trans-2-enoyl-[acyl-carrier protein]. Ultra-long-chain mono-unsaturated (3R)-3-hydroxyacyl-[acyl-carrier protein] <=> Ultra-long-chain mono-unsaturated trans-2-enoyl-[acyl-carrier protein] + H2O (R13268, EC 4.2.1.-). Catalysed by meromycolic acid (3R)-3-hydroxyacyl-[acyl-carrier protein] dehydratase HadB: hadB (GFS60_01752).
  Ultra-long-chain mono-unsaturated trans-2-enoyl-[acyl-carrier protein] <=> Ultra-long-chain mono-unsaturated acyl-[acyl-carrier protein]. Ultra-long-chain mono-unsaturated acyl-[acyl-carrier protein] + NAD+ <=> Ultra-long-chain mono-unsaturated trans-2-enoyl-[acyl-carrier protein] + NADH + H+ (R13269, EC 1.3.1.118). Catalysed by meromycolic acid enoyl-[acyl-carrier protein] reductase: fabI (GFS60_03278).
  Ultra-long-chain di-unsaturated 3-oxo-fatty acyl-[acyl-carrier protein] <=> Ultra-long-chain di-unsaturated (3R)-3-hydroxyacyl-[acyl-carrier protein]. Ultra-long-chain di-unsaturated (3R)-3-hydroxyacyl-[acyl-carrier protein] + NADP+ <=> Ultra-long-chain di-unsaturated 3-oxo-fatty acyl-[acyl-carrier protein] + NADPH + H+ (R13271, EC 1.1.1.-). Catalysed by meromycolic acid 3-oxoacyl-[acyl-carrier protein] reductase: fabG.
